Organism: Homo sapiens
Category: Metabolite Pathway / Metabolic

Summary:
A triglyceride (TG, triacylglycerol, TAG, or triacylglyceride) is an ester derived from glycerol and three fatty acids. Triglycerides are the main constituents of body fat in humans and other animals, as well as vegetable fat. They are also present in the blood to enable the bidirectional transference of adipose fat and blood glucose from the liver, and are a major component of human skin oils. (Wikipedia) De novo biosynthesis of triglycerides is also known as the phosphatidic acid pathway, and it is mainly associated with the liver and adipose tissue. All membrane-localized enzymes are coloured dark green in the image. First, dihydroxyacetone phosphate (or glycerone phosphate) from glycolysis is used by the cytosolic enzyme glycerol-3-phosphate dehydrogenase [NAD(+)] to synthesize sn-glycerol 3-phosphate. Second, the mitochondrial outer membrane enzyme glycerol-3-phosphate acyltransferase esterifies an acyl-group to the sn-1 position of sn-glycerol 3-phosphate to form 1-acyl-sn-glycerol 3-phosphate (lysophosphatidic acid or LPA). The next three steps are localized to the endoplasmic reticulum membrane. The enzyme 1-acyl-sn-glycerol-3-phosphate acyltransferase converts LPA into phosphatidic acid (1,2-diacyl-sn-glycerol 3-phosphate) by esterifying an acyl-group to the sn-2 position of the glycerol backbone. Next, magnesium-dependent phosphatidate phosphatase catalyzes the conversion of phosphatidic acid into diacylglycerol. Last, the enzyme diacylglycerol O-acyltransferase synthesizes triacylglycerol from diacylglycerol and a fatty acyl-CoA.

Proteins:
Glycerol-3-phosphate acyltransferase 1, mitochondrial (GPAM, Q9HCL2); Glycerol-3-phosphate dehydrogenase [NAD(+)], cytoplasmic (GPD1, P21695); 1-acyl-sn-glycerol-3-phosphate acyltransferase alpha (AGPAT1, Q99943); Diacylglycerol O-acyltransferase 1 (DGAT1, O75907); Phosphatidate phosphatase LPIN1 (LPIN1, Q14693)

Metabolites:
Arachidonyl-CoA; Coenzyme A; DG(20:4(5Z,8Z,11Z,14Z)/14:1(9Z)/0:0); Dihydroxyacetone phosphate; Glycerol 3-phosphate; Hydrogen Ion; LPA(20:4(5Z,8Z,11Z,14Z)/0:0); Myristoleoyl-CoA; NAD; NADH; PA(20:4(5Z,8Z,11Z,14Z)/14:1(9Z)); Phosphate; TG(20:4(5Z,8Z,11Z,14Z)/14:1(9Z)/18:3(9Z,12Z,15Z)); Water; alpha-Linolenoyl-CoA

Steps:
1. NADH + Dihydroxyacetone phosphate + Hydrogen Ion => NAD + Glycerol 3-phosphate; catalyst: Glycerol-3-phosphate dehydrogenase [NAD(+)], cytoplasmic (GPD1)
2. Arachidonyl-CoA + Glycerol 3-phosphate => Coenzyme A + LPA(20:4(5Z,8Z,11Z,14Z)/0:0); catalyst: Glycerol-3-phosphate acyltransferase 1, mitochondrial (GPAM)
3. LPA(20:4(5Z,8Z,11Z,14Z)/0:0) + Myristoleoyl-CoA => Coenzyme A + PA(20:4(5Z,8Z,11Z,14Z)/14:1(9Z)); catalyst: 1-acyl-sn-glycerol-3-phosphate acyltransferase alpha (AGPAT1)
4. Water + PA(20:4(5Z,8Z,11Z,14Z)/14:1(9Z)) => DG(20:4(5Z,8Z,11Z,14Z)/14:1(9Z)/0:0) + Phosphate; catalyst: Phosphatidate phosphatase LPIN1 (LPIN1)
5. DG(20:4(5Z,8Z,11Z,14Z)/14:1(9Z)/0:0) + alpha-Linolenoyl-CoA => Coenzyme A + TG(20:4(5Z,8Z,11Z,14Z)/14:1(9Z)/18:3(9Z,12Z,15Z)); catalyst: Diacylglycerol O-acyltransferase 1 (DGAT1)

Linked pathways:
Glycolysis via Dihydroxyacetone phosphate

References:
PMID 18238778, PMID 21873652, PMID 16214399, PMID 8944226, PMID 24549054, PMID 7772607, PMID 14702039, PMID 17974005

Pathway: De Novo Triacylglycerol Biosynthesis TG(20:4(5Z,8Z,11Z,14Z)/14:1(9Z)/18:3(9Z,12Z,15Z)) (SMP0024791, PW025666)